KBase model GCF_000013025.1: Fructose and mannose metabolism
Organism: Hyphomonas neptunium ATCC 15444
4 reactions and 5 genes.
The model file names no subsystems; reactions are grouped by the subsystem or pathway that their identifiers have in BiGG, VMH, KEGG or MetaCyc, so a group may be only a fragment of its pathway.

- NAD + Sorbitol ⇌ NADH + H+ + D-Fructose in the cytosol. D-Glucitol:NAD+ 2-oxidoreductase (EC 1.1.1.124, 1.1.1.138, 1.1.1.14), encoded by HNE_RS04600. KEGG R00875.
- D-mannose-6-phosphate ⇌ D-Mannose1-phosphate in the cytosol. D-Mannose 6-phosphate 1,6-phosphomutase (EC 5.4.2.8), encoded by HNE_RS16015. KEGG R01818.
- GDP + D-Mannose1-phosphate ⇌ Phosphate + GDP-mannose in the cytosol. GDP:D-mannose-1-phosphate guanylyltransferase (EC 2.7.7.22), encoded by HNE_RS03865. KEGG R00883.
- GDP-mannose → H2O + GDP-4-dehydro-D-rhamnose in the cytosol. GDP-mannose 4,6-hydro-lyase (GDP-4-dehydro-6-deoxy-D-mannose-forming) (EC 4.2.1.47), encoded by HNE_RS03955 and HNE_RS03960. KEGG R00888.

Genes: HNE_RS03955, HNE_RS03960, HNE_RS03865, HNE_RS04600, HNE_RS16015